Organism: Saccharomyces cerevisiae S288C
Source: YMDB

Reactions of these enzymes among the pathway's metabolites
1. PA(10:0/14:0) + Hydrogen Ion + Cytidine triphosphate => Pyrophosphate + CDP-DG(10:0/14:0); enzyme: Phosphatidate cytidylyltransferase (CDS1), Phosphatidate cytidylyltransferase, mitochondrial (TAM41)
2. CDP-DG(10:0/14:0) + Glycerol 3-phosphate => PGP(16:0/16:0) + Hydrogen Ion + Cytidine monophosphate; enzyme: CDP-diacylglycerol--glycerol-3-phosphate 3-phosphatidyltransferase (PGS1)
3. PGP(16:0/16:0) + water => phosphate + PG(16:0/16:0); enzyme: Phosphatidylglycerophosphatase GEP4, mitochondrial (GEP4)
4. PG(16:0/16:0) + CDP-DG(23:1(9Z)/25:0) => Cytidine monophosphate + Hydrogen Ion + CL(10:0/14:0/23:1(9Z)/25:0); enzyme: Cardiolipin synthase (CRD1)
5. CL(10:0/14:0/23:1(9Z)/25:0) => 1-MLCL(0:0/16:0/16:0/16:0); enzyme: Cld1p (N1P9W4)
6. 2-MLCL(16:0/16:0/16:0/0:0) => CL(10:0/14:0/23:1(9Z)/25:0); enzyme: Taz1p (N1NWI7)

Proteins
Probable 1-acyl-sn-glycerol-3-phosphate acyltransferase (SLC1, YDL052C, P33333); Glycerol-3-phosphate O-acyltransferase 1 (GPT1, YBL011W, P32784); Glycerol-3-phosphate O-acyltransferase 2 (GPT2, YKR067W, P36148); Lysophospholipid acyltransferase (ALE1, YOR175C, Q08548); CDP-diacylglycerol--glycerol-3-phosphate 3-phosphatidyltransferase (PGS1, YCL004W, P25578); Phosphatidate cytidylyltransferase (CDS1, YBR029C, P38221); Cardiolipin synthase (CRD1, YDL142C, Q07560); Lipase 5 (TGL5, YOR081C, Q12043); Lipase 4 (TGL4, YKR089C, P36165); Phosphatidylglycerophosphatase GEP4, mitochondrial (GEP4, YHR100C, P38812); Taz1p (N1NWI7); Cld1p (N1P9W4); Mitochondrial distribution and morphology protein 35 (MDM35, YKL053C-A, O60200); Mitochondrial distribution and morphology protein 10 (MDM10, YAL010C, P18409); Maintenance of mitochondrial morphology protein 1 (MMM1, YLL006W, P41800); Mitochondrial distribution and morphology protein 34 (MDM34, YGL219C, P53083); Phosphatidate cytidylyltransferase, mitochondrial (TAM41, YGR046W, P53230); Protein UPS1, mitochondrial (UPS1, YLR193C, Q05776); Lysophosphatidic acid:oleoyl-CoA acyltransferase 1 (LOA1, YPR139C, Q06508); Mitochondrial distribution and morphology protein 12 (MDM12, YOL009C, Q92328)

Metabolites
Coenzyme A; Glycerol 3-phosphate; Pyrophosphate; LPA(16:0/0:0); Cytidine triphosphate; Palmityl-CoA; Dihydroxyacetone phosphate; Cytidine monophosphate; NADPH; NADP; hexadec-2-enoyl-CoA; palmitoyl-CoA; hydron; water; phosphate; PA(16:0/16:1(9Z)); CL(10:0/14:0/23:1(9Z)/25:0); 1-MLCL(0:0/16:0/16:0/16:0); 2-MLCL(16:0/16:0/16:0/0:0); CDP-DG(10:0/14:0); CDP-DG(23:1(9Z)/25:0); PA(10:0/14:0); PGP(16:0/16:0); PG(16:0/16:0); Glycerone phosphate

Pathway: Cardiolipin Biosynthesis CL(10:0/14:0/23:1(9Z)/25:0) (PW004261)